Path2Models BMID000000140247: Glyoxylate and dicarboxylate metabolism
Organism: Pseudomonas aeruginosa (strain UCBPP-PA14)
31 reactions and 91 genes.
The model assigns no subsystems; reactions are grouped by the KEGG pathway of their KEGG reaction, so a group may be only a fragment of its pathway. Arrows are two-way because the pipeline did not curate directions.

reaction | equation | compartment | EC | gene rule | PMID
MNXR30609_i: isocitrate hydro-lyase (cis-aconitate-forming) | H2O + cis-aconitate(3-) <=> isocitrate(3-) | intracellular | 4.2.1.3 | PA14_41470 or PA14_44290 or PA14_53970 | -
MNXR31733_i: isocitrate glyoxylate-lyase (succinate-forming) | isocitrate(3-) <=> succinate(2-) + glyoxylate | intracellular | 4.1.3.1 | PA14_30050 | -
MNXR3388_i: acetyl-CoA:glyoxylate C-acetyltransferase (thioester-hydrolysing, carboxymethyl-forming) | H2O + acetyl-CoA(4-) + glyoxylate <=> H(+) + CoA + (S)-malate | intracellular | 2.3.3.9, 4.1.3.2 | PA14_06290 or MetaCyc_GI5K_501_MONOMER | -
MNXR3464_i: (S)-malate:NAD+ oxidoreductase | H(+) + NADH(2-) + oxaloacetate <=> NAD(+) + (S)-malate | intracellular | 1.1.1.299, 1.1.1.37, 1.1.1.38 | MetaCyc_GI5K_3883_MONOMER | -
MNXR2769_i: D-Glycerate:NAD+ 2-oxidoreductase | H(+) + NADH(2-) + 3-hydroxypyruvate <=> D-glycerate + NAD(+) | intracellular | 1.1.1.26, 1.1.1.29, 1.1.1.79, 1.1.1.81 | PA14_61210 or PA14_45030 or MetaCyc_GI5K_4995_MONOMER | -
MNXR2756_i: ATP:(R)-glycerate 3-phosphotransferase | H(+) + 3-phospho-D-glycerate + ADP <=> D-glycerate + ATP | intracellular | 2.7.1.31 | PA14_50760 or MetaCyc_GI5K_4108_MONOMER | -
MNXR3016_i: D-Glycerate:NADP+ 2-oxidoreductase | H(+) + 3-hydroxypyruvate + NADPH <=> D-glycerate + NADP(+) | intracellular | 1.1.1.79, 1.1.1.81, 1.1.1.92 | PA14_45030 or PA14_61210 | -
MNXR5147_i: (R)-Glycerate:NAD+ oxidoreductase | H(+) + NADH(2-) + 2-hydroxy-3-oxopropanoate <=> D-glycerate + NAD(+) | intracellular | 1.1.1.-, 1.1.1.60 | PA14_45020 or MetaCyc_GI5K_3643_MONOMER | -
MNXR6034_i: (R)-Glycerate:NADP+ oxidoreductase | H(+) + 2-hydroxy-3-oxopropanoate + NADPH <=> D-glycerate + NADP(+) | intracellular | 1.1.1.60 | PA14_45020 | -
MNXR2760_i: glycolate:NADP+ oxidoreductase | H(+) + NADPH + glyoxylate <=> glycolate + NADP(+) | intracellular | 1.1.1.26, 1.1.1.79 | PA14_61210 or PA14_70670 or PA14_70680 or PA14_70690 | -
MNXR2764_i: Glycolate:oxygen 2-oxidoreductase | hydrogen peroxide + glyoxylate <=> glycolate + dioxygen | intracellular | 1.1.3.-, 1.1.3.15 | PA14_70670 or PA14_70680 or PA14_70690 or PA14_61210 | -
MNXR4193_i: 2-Phosphoglycolate phosphohydrolase | H2O + 2-phosphonatoglycolate(3-) <=> glycolate + phosphate | intracellular | 3.1.3.18 | PA14_00770 or PA14_07930 or PA14_23210 or PA14_25590 or MetaCyc_GI5K_629_MONOMER or MetaCyc_GI5K_1875_MONOMER | -
MNXR2759_i: Glycolate:NAD+ oxidoreductase | H(+) + NADH(2-) + glyoxylate <=> glycolate + NAD(+) | intracellular | 1.1.1.26, 1.1.1.29, 1.1.1.79 | PA14_61210 or PA14_70670 or PA14_70680 or PA14_70690 | -
MNXR56637_i: glycolate:acceptor 2-oxidoreductase | AH2 + glyoxylate <=> glycolate + an oxidized electron acceptor | intracellular | 1.1.99.14 | PA14_61210 or PA14_70670 or PA14_70680 or PA14_70690 or MetaCyc_GI5K_5752_MONOMER or MetaCyc_GI5K_5754_MONOMER | -
MNXR2200_i: Formate:NAD+ oxidoreductase | formate + NAD(+) <=> NADH(2-) + CO(2) | intracellular | 1.2.1.2 | PA14_63570 or PA14_63580 or PA14_63605 | -
MNXR2736_i: glyoxylate carboxy-lyase (dimerizing; tartronate-semialdehyde-forming) | H(+) + 2 glyoxylate <=> CO(2) + 2-hydroxy-3-oxopropanoate | intracellular | 4.1.1.47 | PA14_45000 or MetaCyc_GI5K_3641_MONOMER | -
MNXR3014_i: hydroxypyruvate aldose-ketose-isomerase | 3-hydroxypyruvate <=> 2-hydroxy-3-oxopropanoate | intracellular | 5.3.1.22 | PA14_07150 or PA14_45010 or MetaCyc_GI5K_3642_MONOMER | -
MNXR2758_i: glycine synthase | glycine + (6S)-5,6,7,8-tetrahydrofolate + NAD(+) <=> NADH(2-) + CO(2) + NH4(+) + (6R)-5,10-methylenetetrahydrofolate | intracellular | 1.4.4.2, 1.8.1.4, 2.1.2.10 | PA14_22510 or PA14_32985 or PA14_68860 or PA14_33040 or PA14_68870 or MetaCyc_GI5K_5610_MONOMER | -
MNXR2619_i: 5,10-Methylenetetrahydrofolate:glycine hydroxymethyltransferase | (6R)-5,10-methylenetetrahydrofolate + H2O + glycine <=> L-serine + (6S)-5,6,7,8-tetrahydrofolate | intracellular | 2.1.2.1 | PA14_33010 or PA14_60890 or PA14_71460 or PA14_33040 or PA14_68870 or MetaCyc_GI5K_2677_MONOMER or MetaCyc_GI5K_4970_MONOMER or MetaCyc_GI5K_5820_MONOMER | -
MNXR5465_i: L-Serine:glyoxylate aminotransferase | L-serine + glyoxylate <=> glycine + 3-hydroxypyruvate | intracellular | 2.6.1.45 | PA14_33010 or PA14_60890 or PA14_71460 | -
MNXR2317_i: 10-Formyltetrahydrofolate amidohydrolase | H2O + 10-formyltetrahydrofolate(2-) <=> H(+) + formate + (6S)-5,6,7,8-tetrahydrofolate | intracellular | 3.5.1.10 | PA14_56060 or PA14_71530 or MetaCyc_GI5K_4561_MONOMER or MetaCyc_GI5K_5825_MONOMER | -
MNXR2258_i: N-Formyl-L-kynurenine amidohydrolase | H(+) + L-kynurenine zwitterion + formate <=> N-formyl-L-kynurenine zwitterion + H2O | intracellular | 3.5.1.9 | PA14_37590 | -
MNXR31971_i: N-Formyl-L-glutamate amidohydrolase | formate + L-glutamate <=> N-formyl-L-glutamate(2-) + H2O | intracellular | 3.5.1.68 | MetaCyc_GI5K_5482_MONOMER | -
MNXR32767_i: L-Glutamate:ammonia ligase (ADP-forming) | H(+) + L-glutamine zwitterion + ADP + phosphate <=> NH4(+) + ATP + L-glutamate | intracellular | 6.3.1.2 | PA14_03860 or PA14_03880 or PA14_20670 or PA14_38140 or PA14_44240 or PA14_67600 or PA14_72690 or PA14_72850 or PA14_43320 or PA14_46970 or MetaCyc_GI5K_311_MONOMER or MetaCyc_GI5K_313_MONOMER or MetaCyc_GI5K_1661_MONOMER or MetaCyc_GI5K_3085_MONOMER or MetaCyc_GI5K_3577_MONOMER or MetaCyc_GI5K_5510_MONOMER or MetaCyc_GI5K_5915_MONOMER or MetaCyc_GI5K_5930_MONOMER | -
MNXR1045_i: hydrogen-peroxide:hydrogen-peroxide oxidoreductase | 2 H2O + dioxygen <=> 2 hydrogen peroxide | intracellular | 1.11.1.21, 1.11.1.6 | PA14_09150 or PA14_36810 or PA14_61040 or MetaCyc_GI5K_740_MONOMER or MetaCyc_GI5K_4981_MONOMER or MetaCyc_GI5K_2983_MONOMER | -
MNXR13127_i: D-Ribulose 1,5-bisphosphate oxygenase | 2 H(+) + 3-phospho-D-glycerate + 2-phosphonatoglycolate(3-) <=> D-ribulose 1,5-bisphosphate(4-) + dioxygen | intracellular | 4.1.1.-, 4.1.1.39 | PA14_29420 | -
MNXR1487_i: 4-hydroxy-2-oxoglutarate glyoxylate-lyase (pyruvate-forming) | pyruvate + glyoxylate <=> 4-hydroxy-2-oxoglutarate(2-) | intracellular | 4.1.1.3, 4.1.2.14, 4.1.3.16 | PA14_23090 or PA14_23620 | -
MNXR443_i: citrate hydro-lyase (cis-aconitate-forming) | H2O + cis-aconitate(3-) <=> citrate | intracellular | 4.2.1.3, 4.2.1.4 | PA14_41470 or PA14_44290 or PA14_53970 or MetaCyc_GI5K_3348_MONOMER or MetaCyc_GI5K_3581_MONOMER or MetaCyc_GI5K_4384_MONOMER | -
MNXR1298_i: acetyl-CoA:oxaloacetate C-acetyltransferase (thioester-hydrolysing) | H2O + acetyl-CoA(4-) + oxaloacetate <=> H(+) + CoA + citrate | intracellular | 2.3.3.1, 2.3.3.3, 4.1.3.7 | PA14_44070 or PA14_52850 or MetaCyc_GI5K_3561_MONOMER | -
MNXR341_i: Acetyl-CoA:acetyl-CoA C-acetyltransferase | CoA + acetoacetyl-CoA(4-) <=> 2 acetyl-CoA(4-) | intracellular | 2.3.1.16, 2.3.1.9 | PA14_13090 or PA14_17880 or PA14_31530 or PA14_38630 or PA14_42090 or PA14_63250 | -
MNXR154_i: (3R)-3-Hydroxybutanoyl-CoA hydro-lyase | H2O + crotonoyl-CoA(4-) <=> (R)-3-hydroxybutanoyl-CoA(4-) | intracellular | 1.1.1.36, 4.2.1.55 | MetaCyc_GI5K_1437_MONOMER | -